Cardiolipin Biosynthesis CL(18:1(9Z)/22:6(4Z,7Z,10Z,13Z,16Z,19Z)/20:5(5Z,8Z,11Z,14Z,17Z)/20:3(11Z,14Z,17Z)) (PW299543)

Organism: Mus musculus
Category: Metabolic
Propagated by homology from PW218072

Summary:
Cardiolipin (CL) is an important component of the inner mitochondrial membrane where it constitutes about 20% of the total lipid composition. It is essential for the optimal function of numerous enzymes that are involved in mitochondrial energy metabolism (Wikipedia). Cardiolipin biosynthesis occurs mainly in the mitochondria, but there also exists an alternative synthesis route for CDP-diacylglycerol that takes place in the endoplasmic reticulum. This second route may supplement this pathway. All membrane-localized enzymes are coloured dark green in the image. First, dihydroxyacetone phosphate (or glycerone phosphate) from glycolysis is used by the cytosolic enzyme glycerol-3-phosphate dehydrogenase [NAD(+)] to synthesize sn-glycerol 3-phosphate. Second, the mitochondrial outer membrane enzyme glycerol-3-phosphate acyltransferase esterifies an acyl-group to the sn-1 position of sn-glycerol 3-phosphate to form 1-acyl-sn-glycerol 3-phosphate (lysophosphatidic acid or LPA). Third, the enzyme 1-acyl-sn-glycerol-3-phosphate acyltransferase converts LPA into phosphatidic acid (PA or 1,2-diacyl-sn-glycerol 3-phosphate) by esterifying an acyl-group to the sn-2 position of the glycerol backbone. PA is then transferred to the inner mitochondrial membrane to continue cardiolipin synthesis. Fourth, magnesium-dependent phosphatidate cytidylyltransferase catalyzes the conversion of PA into CDP-diacylglycerol. Fifth, CDP-diacylglycerol--glycerol-3-phosphate 3-phosphatidyltransferase synthesizes phosphatidylglycerophosphate (PGP). Sixth, phosphatidylglycerophosphatase and protein-tyrosine phosphatase dephosphorylates PGP to form phosphatidylglycerol (PG). Last, cardiolipin synthase catalyzes the synthesis of cardiolipin by transferring a phosphatidyl group from a second CDP-diacylglycerol to PG. It requires a divalent metal cation cofactor.

Proteins:
Glycerol-3-phosphate dehydrogenase [NAD(+)], cytoplasmic (Gpd1, P13707); Glycerol-3-phosphate dehydrogenase [NAD(+)], cytoplasmic (Gpd1, Q5DTS5); 1-Acyl-sn-glycerol-3-phosphate acyltransferase epsilon (Agpat5, Q9D1E8); 1-acyl-sn-glycerol-3-phosphate acyltransferase epsilon (Agpat5, Q8CGN6); Phosphatidate cytidylyltransferase 2 (Cds2, Q99L43); Phosphatidate cytidylyltransferase 2 (Cds2, Q6NSU1); CDP-diacylglycerol--glycerol-3-phosphate 3-phosphatidyltransferase, mitochondrial (Pgs1, Q8BHF7); CDP-diacylglycerol--glycerol-3-phosphate 3-phosphatidyltransferase, mitochondrial (Pgs1, Q8R4R7); Phosphatidylglycerophosphatase and protein-tyrosine phosphatase 1 (Ptpmt1, Q66GT5); Phosphatidylglycerophosphatase and protein-tyrosine phosphatase 1 (Ptpmt1, Q9D622); Glycerol-3-phosphate acyltransferase; Cardiolipin synthase

Genes in the diagram:
Gpam, Crls1

Metabolites:
CDP-DG(18:1(9Z)/22:6(4Z,7Z,10Z,13Z,16Z,19Z)); Coenzyme A; Cytidine monophosphate; Cytidine triphosphate; Dihydroxyacetone phosphate; Docosahexaenoyl-CoA; Glycerol 3-phosphate; Hydrogen Ion; LysoPA(18:1(9Z)/0:0); NAD; NADH; Oleoyl-CoA; PA(18:1(9Z)/22:6(4Z,7Z,10Z,13Z,16Z,19Z)); PG(16:0/16:0); PGP(18:1(9Z)/22:6(4Z,7Z,10Z,13Z,16Z,19Z)); Phosphate; Pyrophosphate; Water

Reactions among these elements:
1. Dihydroxyacetone phosphate + NADH => Glycerol 3-phosphate + NAD; enzyme: Glycerol-3-phosphate dehydrogenase [NAD(+)], cytoplasmic (Gpd1)
2. Oleoyl-CoA + Glycerol 3-phosphate => Coenzyme A + LysoPA(18:1(9Z)/0:0); enzyme: Glycerol-3-phosphate acyltransferase (Gpam), glycerol-3-phosphate acyltransferase
3. LysoPA(18:1(9Z)/0:0) + Docosahexaenoyl-CoA => PA(18:1(9Z)/22:6(4Z,7Z,10Z,13Z,16Z,19Z)) + Coenzyme A; enzyme: 1-Acyl-sn-glycerol-3-phosphate acyltransferase epsilon (Agpat5)
4. Cytidine triphosphate + PA(18:1(9Z)/22:6(4Z,7Z,10Z,13Z,16Z,19Z)) => Pyrophosphate + CDP-DG(18:1(9Z)/22:6(4Z,7Z,10Z,13Z,16Z,19Z)); enzyme: Phosphatidate cytidylyltransferase 2 (Cds2)
5. CDP-DG(18:1(9Z)/22:6(4Z,7Z,10Z,13Z,16Z,19Z)) + Glycerol 3-phosphate => PGP(18:1(9Z)/22:6(4Z,7Z,10Z,13Z,16Z,19Z)) + Cytidine monophosphate; enzyme: CDP-diacylglycerol--glycerol-3-phosphate 3-phosphatidyltransferase, mitochondrial (Pgs1)